A KEGG organism pathway
Organism: Arthrobacter sp. Hiyo4 (Prokaryotes > Bacteria > Actinomycetota > Arthrobacter)
Projected from a reference pathway through KEGG orthologs, so not all of it need apply to this organism.

## Reactions
Chloroacetic acid => Glycolate. Chloroacetic acid + H2O <=> Glycolate + Hydrochloric acid (R05287, EC 3.8.1.2). Catalysed by 2-haloacid dehalogenase: AHiyo4_11670, AHiyo4_27070.
4-Chlorocatechol => 5-Chloro-2-hydroxymuconic semialdehyde. 4-Chlorocatechol + Oxygen <=> 5-Chloro-2-hydroxymuconic semialdehyde (R05406, EC 1.13.11.2). Catalysed by catechol 2,3-dioxygenase: AHiyo4_29190.

This pathway is Chlorocyclohexane and chlorobenzene degradation - Arthrobacter sp. Hiyo4.
KEGG pathway arty00361
Class: Metabolism > Xenobiotics biodegradation and metabolism
